Pathway: Biosynthesis of siderophore group nonribosomal peptides - Salmonella enterica subsp. enterica serovar Typhimurium var. 5- CFSAN001921
KEGG pathway setc01053
Organism: Salmonella enterica subsp. enterica serovar Typhimurium var. 5- CFSAN001921 (Prokaryotes > Bacteria > Enterobacteria > Salmonella)
The steps and any description are KEGG's general ones. This genome's genes are matched to them by orthology.
Class: Metabolism > Metabolism of terpenoids and polyketides

[Reactions]
* Chorismate <=> Isochorismate (R01717, EC 5.4.4.2). Catalysed by isochorismate synthase: CFSAN001921_14060; menaquinone-specific isochorismate synthase: CFSAN001921_05245.
* Isochorismate => (2S,3S)-2,3-Dihydro-2,3-dihydroxybenzoate. Isochorismate + H2O <=> (2S,3S)-2,3-Dihydro-2,3-dihydroxybenzoate + Pyruvate (R03037, EC 3.3.2.1). Catalysed by bifunctional isochorismate lyase / aryl carrier protein: CFSAN001921_14050.
* (2S,3S)-2,3-Dihydro-2,3-dihydroxybenzoate => 2,3-Dihydroxybenzoate. (2S,3S)-2,3-Dihydro-2,3-dihydroxybenzoate + NAD+ <=> 2,3-Dihydroxybenzoate + NADH + H+ (R01505, EC 1.3.1.28). Catalysed by 2,3-dihydro-2,3-dihydroxybenzoate dehydrogenase: CFSAN001921_14045.
* 2,3-Dihydroxybenzoate => Enterochelin. 6 ATP + 3 2,3-Dihydroxybenzoate + 3 L-Serine <=> Enterochelin + 6 AMP + 6 Diphosphate (R07644, EC 6.3.2.14). Catalysed by bifunctional isochorismate lyase / aryl carrier protein: CFSAN001921_14050; enterobactin synthetase component D / holo-[acyl-carrier protein] synthase: CFSAN001921_14115; 2,3-dihydroxybenzoate---[aryl-carrier protein] ligase: entE (CFSAN001921_14055); L-serine---[L-seryl-carrier protein] ligase: entF (CFSAN001921_14095).
* Isochorismate => Salicylate. Isochorismate <=> Salicylate + Pyruvate (R06602, EC 4.2.99.21). Catalysed by salicylate synthetase: CFSAN001921_24665.

[Other genes on the map]
* CFSAN001921_14040: acyl-CoA esterase [K24147]
* entE (CFSAN001921_24620): enterobactin synthase subunit E [K04783; EC 6.3.2.-]
* CFSAN001921_24640: peptide synthetase [K04784]
* CFSAN001921_24630: oxidoreductase [K04785]
* CFSAN001921_24635: polyketide synthase [K04786]
